Energy Metabolism in an organism or community that the file does not name
Subsystem of JX_bin_16_pep (JianfengLiu1/Biohydrogen_GEMs_iMeta), a genome-scale metabolic model of an organism or community that the file does not name. It holds 4 reactions and 9 genes.
The model file names no subsystems; reactions are grouped by the subsystem or pathway that their identifiers have in BiGG, VMH, KEGG or MetaCyc, so a group may be only a fragment of its pathway.

1. Menaquinone:FAD oxidoreductase (FADMQOR)
   FADH2 + Menaquinone 8 => FAD + Menaquinol 8  (cytosol)
   Genes: JX_bin_16_GM000014 or JX_bin_16_GM001239 or (JX_bin_16_GM000014 and JX_bin_16_GM001239) or (JX_bin_16_GM000616 and JX_bin_16_GM001238) or (JX_bin_16_GM000616 and JX_bin_16_GM001238 and JX_bin_16_GM001239)

2. Formate Dehydrogenase (menaquinone-8) (periplasm) 2 protons (FDH5r2pp), EC 1.2.2.1
   Formate [periplasm] + 3 H+ [cytosol] + Menaquinone 8 [cytosol] => CO2 [periplasm] + 2 H+ [periplasm] + Menaquinol 8 [cytosol]
   Genes: JX_bin_16_GM000222 and JX_bin_16_GM001327

3. Hydrogenase (menaquinone8: 2 protons) (HYD2)
   Hydrogen [cytosol] + 2 H+ [cytosol] + Menaquinone 8 [cytosol] => 2 H+ [extracellular space] + Menaquinol 8 [cytosol]
   Genes: JX_bin_16_GM000694 and JX_bin_16_GM001259 and JX_bin_16_GM001260

4. Ferredoxin : nadp reductase (FRNDPR2r)
   Ferredoxin (reduced form 4:2) + H+ + NADH + 2 NADP+ <=> Ferredoxin (oxidized form 4:2) + NAD+ + 2 NADPH  (cytosol)